Model Exported from COBRA Toolbox (hongzhonglu/yeast_GEM_multi_omics_analysis): Transport [c, n]
Organism: Saccharomyces cerevisiae S288C
49 reactions.

- myo-inositol 1,3,4,5,6-pentakisphosphate (s_1156) ⇌ myo-inositol 1,3,4,5,6-pentakisphosphate (s_1157) in the cytoplasm. 1D-myo-inositol 1,3,4,5,6-pentakisphosphate diffusion, no gene assigned.
- 2-oxoglutarate (s_0180) ⇌ 2-oxoglutarate (s_0183) in the cytoplasm. 2-oxoglutarate transport, no gene assigned.
- acetate (s_0362) ⇌ acetate (s_0366) in the cytoplasm. acetate transport, no gene assigned.
- acetyl-CoA (s_0373) ⇌ acetyl-CoA (s_0377) in the cytoplasm. acetyl-CoA transport, no gene assigned.
- ADP (s_0394) ⇌ ADP (s_0398) in the cytoplasm. ADP transport, no gene assigned.
- AMP (s_0425) ⇌ AMP (s_0423) in the cytoplasm. AMP transport, no gene assigned.
- ATP (s_0434) ⇌ ATP (s_0438) in the cytoplasm. ATP diffusion, no gene assigned.
- bicarbonate (s_0445) ⇌ bicarbonate (s_0448) in the cytoplasm. bicarbonate transport, no gene assigned.
- CDP (s_0467) ⇌ CDP (s_0468) in the cytoplasm. CDP transport, no gene assigned.
- CO2 (s_0461) ⇌ CO2 (s_0456) in the cytoplasm. CO2 transport, no gene assigned.
- CoA (s_0529) ⇌ CoA (s_0533) in the cytoplasm. coenzyme A transport, no gene assigned.
- dADP (s_0582) ⇌ dADP (s_0583) in the cytoplasm. dADP transport, no gene assigned.
- dCDP (s_0587) ⇌ dCDP (s_0588) in the cytoplasm. dCDP transport, no gene assigned.
- deamido-NAD(+) (s_0591) ⇌ deamido-NAD(+) (s_0593) in the cytoplasm. deamino-NAD+ diffusion, no gene assigned.
- dGDP (s_0613) ⇌ dGDP (s_0614) in the cytoplasm. dGDP transport, no gene assigned.
- dUDP (s_0652) ⇌ dUDP (s_0653) in the cytoplasm. dUDP diffusion, no gene assigned.
- dUMP (s_0654) ⇌ dUMP (s_0655) in the cytoplasm. dUMP transport, no gene assigned.
- GDP (s_0739) ⇌ GDP (s_0742) in the cytoplasm. GDP transport, no gene assigned.
- H+ (s_0794) ⇌ H+ (s_0800) in the cytoplasm. H+ diffusion, no gene assigned.
- hydrogen peroxide (s_0837) ⇌ hydrogen peroxide (s_0839) in the cytoplasm. hydrogen peroxide transport, no gene assigned.
- myo-inositol hexakisphosphate (s_1158) ⇌ myo-inositol hexakisphosphate (s_1159) in the cytoplasm. inositol hexakisphosphate transport, no gene assigned.
- L-glutamate (s_0991) ⇌ L-glutamate (s_0994) in the cytoplasm. L-glutamate transport, no gene assigned.
- L-glutamine (s_0999) ⇌ L-glutamine (s_1001) in the cytoplasm. L-glutamine transport, no gene assigned.
- nicotinamide (s_1216) ⇌ nicotinamide (s_1217) in the cytoplasm. nicotinamide diffusion, no gene assigned.
- NMN (s_1224) ⇌ NMN (s_1227) in the cytoplasm. NMN transport, no gene assigned.
- UMP (s_1545) ⇌ UMP (s_1548) in the cytoplasm. UMP transport, no gene assigned.
- H2O (s_0803) ⇌ H2O (s_0808) in the cytoplasm. water diffusion, no gene assigned.
- 1-phosphatidyl-1D-myo-inositol 4,5-bisphosphate (1-16:0, 2-16:1) (s_3400) ⇌ 1-phosphatidyl-1D-myo-inositol 4,5-bisphosphate (1-16:0, 2-16:1) (s_3496) in the cytoplasm. 1-phosphatidyl-1D-myo-inositol 4,5-bisphosphate (1-16:0, 2-16:1) transport, nucleus-cytoplasm, no gene assigned.
- 1-phosphatidyl-1D-myo-inositol 4,5-bisphosphate (1-16:1, 2-16:1) (s_3401) ⇌ 1-phosphatidyl-1D-myo-inositol 4,5-bisphosphate (1-16:1, 2-16:1) (s_3499) in the cytoplasm. 1-phosphatidyl-1D-myo-inositol 4,5-bisphosphate (1-16:1, 2-16:1) transport, nucleus-cytoplasm, no gene assigned.
- 1-phosphatidyl-1D-myo-inositol 4,5-bisphosphate (1-18:0, 2-16:1) (s_3402) ⇌ 1-phosphatidyl-1D-myo-inositol 4,5-bisphosphate (1-18:0, 2-16:1) (s_3501) in the cytoplasm. 1-phosphatidyl-1D-myo-inositol 4,5-bisphosphate (1-18:0, 2-16:1) transport, nucleus-cytoplasm, no gene assigned.
- 1-phosphatidyl-1D-myo-inositol 4,5-bisphosphate (1-18:1, 2-16:1) (s_3403) ⇌ 1-phosphatidyl-1D-myo-inositol 4,5-bisphosphate (1-18:1, 2-16:1) (s_3503) in the cytoplasm. 1-phosphatidyl-1D-myo-inositol 4,5-bisphosphate (1-18:1, 2-16:1) transport, nucleus-cytoplasm, no gene assigned.
- 1-phosphatidyl-1D-myo-inositol 4,5-bisphosphate (1-16:0, 2-18:1) (s_3404) ⇌ 1-phosphatidyl-1D-myo-inositol 4,5-bisphosphate (1-16:0, 2-18:1) (s_3505) in the cytoplasm. 1-phosphatidyl-1D-myo-inositol 4,5-bisphosphate (1-16:0, 2-18:1) transport, nucleus-cytoplasm, no gene assigned.
- 1-phosphatidyl-1D-myo-inositol 4,5-bisphosphate (1-16:1, 2-18:1) (s_3405) ⇌ 1-phosphatidyl-1D-myo-inositol 4,5-bisphosphate (1-16:1, 2-18:1) (s_3507) in the cytoplasm. 1-phosphatidyl-1D-myo-inositol 4,5-bisphosphate (1-16:1, 2-18:1) transport, nucleus-cytoplasm, no gene assigned.
- 1-phosphatidyl-1D-myo-inositol 4,5-bisphosphate (1-18:0, 2-18:1) (s_3406) ⇌ 1-phosphatidyl-1D-myo-inositol 4,5-bisphosphate (1-18:0, 2-18:1) (s_3509) in the cytoplasm. 1-phosphatidyl-1D-myo-inositol 4,5-bisphosphate (1-18:0, 2-18:1) transport, nucleus-cytoplasm, no gene assigned.
- 1-phosphatidyl-1D-myo-inositol 4,5-bisphosphate (1-18:1, 2-18:1) (s_3407) ⇌ 1-phosphatidyl-1D-myo-inositol 4,5-bisphosphate (1-18:1, 2-18:1) (s_3511) in the cytoplasm. 1-phosphatidyl-1D-myo-inositol 4,5-bisphosphate (1-18:1, 2-18:1) transport, nucleus-cytoplasm, no gene assigned.
- diglyceride (1-16:0, 2-16:1) (s_3513) ⇌ diglyceride (1-16:0, 2-16:1) (s_3497) in the cytoplasm. diglyceride (1-16:0, 2-16:1) transport, nucleus-cytoplasm, no gene assigned.
- diglyceride (1-16:1, 2-16:1) (s_3514) ⇌ diglyceride (1-16:1, 2-16:1) (s_3500) in the cytoplasm. diglyceride (1-16:1, 2-16:1) transport, nucleus-cytoplasm, no gene assigned.
- diglyceride (1-18:0, 2-16:1) (s_3515) ⇌ diglyceride (1-18:0, 2-16:1) (s_3502) in the cytoplasm. diglyceride (1-18:0, 2-16:1) transport, nucleus-cytoplasm, no gene assigned.
- diglyceride (1-18:1, 2-16:1) (s_3516) ⇌ diglyceride (1-18:1, 2-16:1) (s_3504) in the cytoplasm. diglyceride (1-18:1, 2-16:1) transport, nucleus-cytoplasm, no gene assigned.
- diglyceride (1-16:0, 2-18:1) (s_3517) ⇌ diglyceride (1-16:0, 2-18:1) (s_3506) in the cytoplasm. diglyceride (1-16:0, 2-18:1) transport, nucleus-cytoplasm, no gene assigned.
- diglyceride (1-16:1, 2-18:1) (s_3518) ⇌ diglyceride (1-16:1, 2-18:1) (s_3508) in the cytoplasm. diglyceride (1-16:1, 2-18:1) transport, nucleus-cytoplasm, no gene assigned.
- diglyceride (1-18:0, 2-18:1) (s_3519) ⇌ diglyceride (1-18:0, 2-18:1) (s_3510) in the cytoplasm. diglyceride (1-18:0, 2-18:1) transport, nucleus-cytoplasm, no gene assigned.
- diglyceride (1-18:1, 2-18:1) (s_3520) ⇌ diglyceride (1-18:1, 2-18:1) (s_3512) in the cytoplasm. diglyceride (1-18:1, 2-18:1) transport, nucleus-cytoplasm, no gene assigned.
- ADP-ribose (s_3761) ⇌ ADP-ribose (s_0402) in the cytoplasm. ADP-ribose transport, no gene assigned. added after Gapfilling (PR #185); unknown transporter
- UDP (s_1538) ⇌ UDP (s_1540) in the cytoplasm. UDP transport, no gene assigned. added after Gapfilling (PR #185); unknown transporter
- TRX1 disulphide (s_1620) ⇌ TRX1 disulphide (s_1622) in the cytoplasm. TRX1 disulphide transport, no gene assigned.
- (R)-acetoin (s_0020) + H+ (s_0794) ⇌ H+ (s_0800) + (R)-acetoin (s_3751) in the cytoplasm. (R)-acetoin transport, no gene assigned. added after Gapfilling (PR #185); unknown transporter
- S-adenosyl-L-methionine (s_1416) ⇌ S-adenosyl-L-methionine (s_3818) in the cytoplasm. S-adenosyl-L-methionine transport, no gene assigned.
- H+ (s_0794) + polyphosphate (s_4018) ⇌ H+ (s_0800) + polyphosphate (s_4292) in the cytoplasm. polyphosphate transport, c-n, no gene assigned. Volatile esters and polyphosphate curation (PR #337)